One subsystem of AGORA2 Acinetobacter baumannii TCDC AB0715, a genome-scale metabolic model of Acinetobacter baumannii TCDC AB0715, version 2.01: 14 reactions and 19 genes.

reaction | equation | compartment | EC | gene rule | PMID
formamidase | Formamide + Water => Formate + Ammonium | cytosol | 3.5.1.49 | - | -
Formate Dehydrogenase | Formate + Nicotinamide adenine dinucleotide => Carbon dioxide + Nicotinamide adenine dinucleotide - reduced | cytosol | 1.2.1.2 | Acinetobacter_baumannii_TCDC_AB0715__.RAST.CDS.3248 or Acinetobacter_baumannii_TCDC_AB0715__.RAST.CDS.3247 | -
glu-L[c]:ferredoxin oxidoreductase (transaminating) | Oxidized ferredoxin + 2 L-glutamate <=> 2-Oxoglutarate + Reduced ferredoxin + L-glutamine | cytosol | 1.4.7.1 | 980514.3.2510_5.peg | -
Glyoxylate synthase, reversible | Coenzyme A + proton + L-malate <=> Acetyl-CoA + glyoxylate + Water | cytosol | 2.3.3.9 | 980514.3.1900_45.peg | -
Glyoxylate Oxidase | glyoxylate + Water + Nicotinamide adenine dinucleotide => 2 proton + Nicotinamide adenine dinucleotide - reduced + oxalate(2-) | cytosol | - | Acinetobacter_baumannii_TCDC_AB0715__.RAST.CDS.1091 or Acinetobacter_baumannii_TCDC_AB0715__.RAST.CDS.2992 or Acinetobacter_baumannii_TCDC_AB0715__.RAST.CDS.3039 or Acinetobacter_baumannii_TCDC_AB0715__.RAST.CDS.519 or Acinetobacter_baumannii_TCDC_AB0715__.RAST.CDS.1607 or Acinetobacter_baumannii_TCDC_AB0715__.RAST.CDS.267 or Acinetobacter_baumannii_TCDC_AB0715__.RAST.CDS.2616 or Acinetobacter_baumannii_TCDC_AB0715__.RAST.CDS.2250 or Acinetobacter_baumannii_TCDC_AB0715__.RAST.CDS.251 | -
Glycolate dehydrogenase (NAD) | glyoxylate + proton + Nicotinamide adenine dinucleotide - reduced => glycolate + Nicotinamide adenine dinucleotide | cytosol | 1.1.1.26 | Acinetobacter_baumannii_TCDC_AB0715__.RAST.CDS.2765 and Acinetobacter_baumannii_TCDC_AB0715__.RAST.CDS.2765 | -
Glycolate Dehydrogenase (NADP) | glyoxylate + proton + Nicotinamide adenine dinucleotide phosphate - reduced => glycolate + Nicotinamide adenine dinucleotide phosphate | cytosol | 1.1.1.79 | Acinetobacter_baumannii_TCDC_AB0715__.RAST.CDS.2765 and Acinetobacter_baumannii_TCDC_AB0715__.RAST.CDS.2765 | -
hydroxypyruvate isomerase | 3-hydroxypyruvate <=> 2-Hydroxy-3-oxopropanoate | cytosol | 5.3.1.22 | Acinetobacter_baumannii_TCDC_AB0715__.RAST.CDS.637 | -
tartronate semialdehyde reductase irreversible | 2-Hydroxy-3-oxopropanoate + proton + Nicotinamide adenine dinucleotide - reduced => D-glycerate + Nicotinamide adenine dinucleotide | cytosol | - | Acinetobacter_baumannii_TCDC_AB0715__.RAST.CDS.2188 | -
(R,R)-tartrate carboxy-lyase (D-glycerate-forming) | proton + L-tartrate <=> Carbon dioxide + D-glycerate | cytosol | 4.1.1.73 | Acinetobacter_baumannii_TCDC_AB0715__.RAST.CDS.867 and Acinetobacter_baumannii_TCDC_AB0715__.RAST.CDS.867 | -
tartronate semialdehyde reductase, NADP | 2-Hydroxy-3-oxopropanoate + proton + Nicotinamide adenine dinucleotide phosphate - reduced <=> D-glycerate + Nicotinamide adenine dinucleotide phosphate | cytosol | 1.1.1.60 | Acinetobacter_baumannii_TCDC_AB0715__.RAST.CDS.2188 | -
Phosphoglycolate Phosphatase | 2-phosphonatoglycolate(3-) + Water => glycolate + hydrogenphosphate | cytosol | 3.1.3.18 | Acinetobacter_baumannii_TCDC_AB0715__.RAST.CDS.845 or Acinetobacter_baumannii_TCDC_AB0715__.RAST.CDS.348 | -
tartrate dehydrogenase | Nicotinamide adenine dinucleotide + L-tartrate <=> proton + Nicotinamide adenine dinucleotide - reduced + Oxaloglycolate | cytosol | 1.1.1.93 | Acinetobacter_baumannii_TCDC_AB0715__.RAST.CDS.867 and Acinetobacter_baumannii_TCDC_AB0715__.RAST.CDS.867 | -
meso-Tartaric acid:NAD+ oxidoreductase | Nicotinamide adenine dinucleotide + meso-Tartrate <=> proton + Nicotinamide adenine dinucleotide - reduced + Oxaloglycolate | cytosol | 1.1.1.93 | Acinetobacter_baumannii_TCDC_AB0715__.RAST.CDS.867 and Acinetobacter_baumannii_TCDC_AB0715__.RAST.CDS.867 | -

Genes: Acinetobacter_baumannii_TCDC_AB0715__.RAST.CDS.3248, Acinetobacter_baumannii_TCDC_AB0715__.RAST.CDS.3247, 980514.3.2510_5.peg, Acinetobacter_baumannii_TCDC_AB0715__.RAST.CDS.1091, Acinetobacter_baumannii_TCDC_AB0715__.RAST.CDS.2992, Acinetobacter_baumannii_TCDC_AB0715__.RAST.CDS.3039, Acinetobacter_baumannii_TCDC_AB0715__.RAST.CDS.519, Acinetobacter_baumannii_TCDC_AB0715__.RAST.CDS.1607, Acinetobacter_baumannii_TCDC_AB0715__.RAST.CDS.267, Acinetobacter_baumannii_TCDC_AB0715__.RAST.CDS.2616, Acinetobacter_baumannii_TCDC_AB0715__.RAST.CDS.2250, Acinetobacter_baumannii_TCDC_AB0715__.RAST.CDS.251, 980514.3.1900_45.peg, Acinetobacter_baumannii_TCDC_AB0715__.RAST.CDS.2765, Acinetobacter_baumannii_TCDC_AB0715__.RAST.CDS.637, Acinetobacter_baumannii_TCDC_AB0715__.RAST.CDS.845, Acinetobacter_baumannii_TCDC_AB0715__.RAST.CDS.348, Acinetobacter_baumannii_TCDC_AB0715__.RAST.CDS.867, Acinetobacter_baumannii_TCDC_AB0715__.RAST.CDS.2188

Subsystem: Glyoxylate and dicarboxylate metabolism